AGORA2 Salmonella enterica subsp enterica serovar Agona str 39 O 03: Fatty acid oxidation
Organism: Salmonella enterica subsp enterica serovar Agona str 39 O 03
21 reactions and 21 genes.

reaction | equation | compartment | EC | gene rule | PMID
ACACT2r: acetyl-CoA C-acyltransferase (butanoyl-CoA) (r) | Acetyl-CoA + Butanoyl-CoA ⇌ 3-Oxohexanoyl-CoA + Coenzyme A | cytosol | 2.3.1.16 | (SA39_RS18895 or WP_042846026.1 or SA39_RS18890 or SA39_RS13915 or WP_000438781.1) or (SA39_RS13915 or SA39_RS18890 or WP_000665980.1 or SA39_RS08125 or SA39_RS18895) | -
ACACT3r: acetyl-CoA C-acyltransferase (hexanoyl-CoA) (r) | Acetyl-CoA + Hexanoyl-CoA (n-C6:0CoA) ⇌ 3-Oxooctanoyl-CoA + Coenzyme A | cytosol | 2.3.1.16 | WP_042846026.1 or SA39_RS18895 or WP_000438781.1 or SA39_RS18890 or SA39_RS13915 | -
ACACT4r: acetyl-CoA C-acyltransferase (octanoyl-CoA) (r) | Acetyl-CoA + Octanoyl-CoA (n-C8:0CoA) ⇌ 3-Oxodecanoyl-CoA + Coenzyme A | cytosol | 2.3.1.16 | WP_042846026.1 or SA39_RS18895 or SA39_RS18890 or SA39_RS13915 or WP_000438781.1 | -
ACACT5r: acetyl-CoA C-acyltransferase (decanoyl-CoA) (r) | Acetyl-CoA + Decanoyl-CoA (n-C10:0CoA) ⇌ 3-Oxododecanoyl-CoA + Coenzyme A | cytosol | 2.3.1.16 | SA39_RS18890 or SA39_RS13915 or WP_000438781.1 or SA39_RS18895 or WP_042846026.1 | -
ACACT6r: acetyl-CoA C-acyltransferase (dodecanoyl-CoA) (r) | Acetyl-CoA + Dodecanoyl-CoA (n-C12:0CoA) ⇌ 3-Oxotetradecanoyl-CoA + Coenzyme A | cytosol | 2.3.1.16 | WP_000438781.1 or SA39_RS18890 or SA39_RS13915 or SA39_RS18895 or WP_042846026.1 | -
ACACT7r: acetyl-CoA C-acyltransferase (tetradecanoyl-CoA) (r) | Acetyl-CoA + Tetradecanoyl-CoA (n-C14:0CoA) ⇌ 3-oxopalmitoyl-CoA(4-) + Coenzyme A | cytosol | 2.3.1.16 | SA39_RS13915 or SA39_RS18890 or WP_000438781.1 or WP_042846026.1 or SA39_RS18895 | -
ACAH: O-Acylcarnitine acylhydrolase | Water + O-Acylcarnitine ⇌ R total + L-Carnitine + proton | cytosol | - | SA39_RS15130 or WP_000815468.1 | -
CRNCBCT: crotonobetainyl-CoA: carnitine CoA transferase | L-Carnitine + crotonobetainyl-CoA ⇌ L-Carnitinyl-CoA + crotonobetaine | cytosol | 2.8.3.21 | SA39_RS16355 | -
BBTCOAOX: Butyrobetainyl-CoA conversion to crotonobetainyl-CoA | gamma-butyrobetainyl-CoA + Nicotinamide adenine dinucleotide ⇌ crotonobetainyl-CoA + proton + Nicotinamide adenine dinucleotide - reduced | cytosol | - | - | -
CE4843HYDc: Acylcoa Hydrolase, Cis, Cis-11, 14-Eicosadienoyl Coenzyme A | cis,cis-11,14-eicosadienoyl-CoA + Water → Coenzyme A + Cis,Cis-11,14-Eicosadienoic Acid + proton | cytosol | - | WP_000425488.1 or SA39_RS15515 | -
DCOAH: (13Z,16Z)-Docosadi-13,16-enoyl-CoA hydrolase | (13Z,16Z)-Docosadi-13,16-enoyl-CoA + Water ⇌ Coenzyme A + 13,16-Docosadienoic acid + 2 proton | cytosol | - | SA39_RS15515 or WP_000425488.1 | -
FA80ACPHi: fatty-acyl-ACP hydrolase | Water + Octanoyl-ACP (n-C8:0ACP) → acyl carrier protein + proton + octanoate (n-C8:0) | cytosol | 3.1.2.21 | WP_000425488.1 or SA39_RS15515 | -
ACOATA: Acetyl Coenzyme A Acp Transacylase | acyl carrier protein + Acetyl-CoA ⇌ Acetyl-ACP + Coenzyme A | cytosol | 2.3.1.38 | SA39_RS06935 and SA39_RS06960 | -
FAACPH: fatty-acyl-ACP hydrolase | Decanoyl-ACP (n-C10:0ACP) + Water ⇌ acyl carrier protein + caprate + proton | cytosol | - | WP_000425488.1 or SA39_RS15515 | -
MCOATA: Malonyl Coenzyme A-Acp Transacylase | acyl carrier protein + Malonyl-CoA ⇌ Coenzyme A + Malonyl-[acyl-carrier protein] | cytosol | 2.3.1.85 | WP_041029546.1 or SA39_RS06955 | -
HACLCOAOR: (3S)-3-Hydroxyacyl-CoA:NAD+ oxidoreductase | (S)-3-Hydroxyacyl-CoA + Nicotinamide adenine dinucleotide ⇌ 3-Oxoacyl-CoA + proton + Nicotinamide adenine dinucleotide - reduced | cytosol | - | SA39_RS13920 or SA39_RS18885 | -
HMR_0366: Palmitoyl Coenzyme A Hydrolase | clupanodonyl CoA + Water → clupanodonic acid + Coenzyme A + proton | cytosol | 3.1.2.2 | WP_000425488.1 or SA39_RS15515 | -
HMR_0382: Palmitoyl Coenzyme A Hydrolase | 11Z,14Z,17Z-Eicosatrienoyl Coenzyme A + Water → 11,14,17-Eicosatrienoic acid + Coenzyme A + proton | cytosol | 3.1.2.2 | SA39_RS15515 or WP_000425488.1 | -
HMR_0414: Palmitoyl Coenzyme A Hydrolase | adrenyl coenzyme A + Water → adrenic acid + Coenzyme A + proton | cytosol | 3.1.2.2 | SA39_RS15515 or WP_000425488.1 | -
PCOAAT: Palmitoyl-CoA:retinol O-acyltransferase | O2 + Palmitoyl-CoA (n-C16:0CoA) + All-trans-Retinol → Retinyl Palmitate + Coenzyme A + Water | cytosol | - | WP_000086692.1 or SA39_RS18605 | -
r0641: (5-Glutamyl)-Peptide:Amino-Acid 5-Glutamyltransferase Arachidonic Acid Metabolism | Water + leukotriene C4(2-) ⇌ L-glutamate + Leukotriene D4 | cytosol | 3.4.19.14 | WP_006648891.1 | -